One subsystem of blankName (saracardoso/Metabolic_Models), a genome-scale metabolic model of Homo sapiens: 1497 reactions.

reaction | equation | compartment | EC | gene rule | PMID
Transport of Myo-Inositol 1-Phosphate, Proton Symport | H+ [extracellular] + inositol-1-phosphate [extracellular] -> H+ [cytosol] + inositol-1-phosphate [cytosol] | several | - | - | 8145081 Closed in the default model.
Boundary reactions, extracellular, both ways: benzo[a]pyrene; naphthalene; aflatoxin B1; trichloroethene; bromobenzene; 7,12-dimethylbenz[a]anthracene; 4-(n-nitrosomethylamino)-1-(3-pyridyl)-1-butanone; 1-nitronaphthalene; 1,1-dichloroethylene; 1,2-dibromoethane; TAG-extraction; propanoate; butyrate; valeric acid; hexanoic acid; octanoic acid; nonanoic acid; decanoic acid; glucose; linoleate; linolenate; phytanic acid; histidine; isoleucine; leucine; lysine; methionine; phenylalanine; threonine; tryptophan; valine; H2O; O2; chylomicron remnant; VLDL remnant; LDL remnant; CO2; alanine; asparagine; glutamine; tyrosine; cysteine; arginine; glycine; proline; serine; aspartate; glutamate; Pi; NH3; sulfate; urate; Fe2+; HCO3-; H+; choline; ethanolamine; glycerol; acetate; ornithine; sulfite; methylimidazoleacetic acid; 4-aminobutyrate; dopamine; noradrenaline; 5-hydroxy-L-tryptophan; adrenaline; Fe3+; D-aspartate; D-alanine; ethanol; 5-formyl-THF; PNP; lactose; H2S; 1-methylnicotinamide; thiamin-PPP; heme; biotin; biocytin; keratan sulfate I; keratan sulfate I, degradation product 1; keratan sulfate II (core 2-linked); keratan sulfate II (core 4-linked); chondroitin sulfate A (GalNAc4S-GlcA) proteoglycan; chondroitin sulfate C (GalNAc6S-GlcA) proteoglycan; chondroitin sulfate D (GlcNAc6S-GlcA2S) proteoglycan; chondroitin sulfate E (GalNAc4,6diS-GlcA) proteoglycan; hyaluronate; de-Fuc form of PA6; PA6; n2m2nmasn; sialyl-Tn antigen; disialyl-T antigen; estradiol-17beta 3-glucuronide; sarcosine; acetoacetate; pyruvate; (R)-3-hydroxybutanoate; L-lactate; D-lactate; mannose; xylitol; fructose; galactose; ADP-ribose; nicotinate; riboflavin; pyridoxine; pantothenate; folate; retinol; iodide; nitrite; chloride; alpha-tocopherol; alpha-tocotrienol; gamma-tocopherol; gamma-tocotrienol; ITP; dITP; ascorbate; thiamin; hydrogen-cyanide; homoserine; leukotriene F4; oxalate; lipoic acid; glucosamine; selenate; 2-acetyl-1-alkyl-sn-glycero-3-phosphocholine; citrulline; D-xylose; glycophosphatidylinositol-(GPI)-anchored-protein-precursor; 10-formyl-THF; 10-formyl-THF-glu(7); 13-cis-retinoyl-glucuronide; 24R,25-dihyoxyvitamin D2; 25-hydroxyvitamin D2; calcidiol; 2-hydroxybutyrate; 2-methylcitrate; 3,4-dihydroxyphenylethyleneglycol; L-dopa; cGMP; L-3-amino-isobutanoate; D-3-amino-isobutanoate; 4-hydroxy-debrisoquine; 4-hydroxyphenylacetate; isocaproic-aldehyde.
Boundary reactions, extracellular, both ways: 4-nitrophenyl-sulfate; 4-pyridoxate; 5-alpha-dihydrotestosterone; 5alpha-dihydrotestosterone-glucuronide; 5-hydroxy-omeprazole; 5-methyl-THF; heptaglutamyl-folate(DHF); heptaglutamyl-folate(THF); L-arabitol; acetaldehyde; acetone; disialylgalactosylgloboside; adenine; adenosine; ADP; ADP-ribose-2-phosphate; etiocholan-3alpha-ol-17-one 3-glucuronide; AKG; beta-alanine; aldosterone; AMP; androsterone; androsterone-glucuronide; antipyrine; 20alpha-hydroxy-4-pregnen-3-one; aquacob(III)alamin; L-arabinose; bilirubin-bisglucuronoside; bilirubin; cAMP; beta-carotene; (-)-trans-carveol; cys-gly; cholate; glycocholate; taurocholate; glycochenodeoxycholate; taurochenodeoxycholate; cholesterol; citrate; CMP; CO; creatine; cytosine; L-carnitine; cortisol; corticosterone; cytidine; deoxycytidine; debrisoquin; dehydroascorbic acid; dehydroepiandrosterone sulfate; dihydrofolate; edaravone; 2,6-dimethylheptanoyl-carnitine; dopamine-3-O-sulfate; deoxyuridine; aflatoxin B1-exo-8,9-epoxide; estradiol-17beta; 16-glucuronide-estriol; estrone-glucuronide; estrone 3-sulfate; formate; III3Fuc-nLc6Cer; IV3Neu5Ac,III4Fuc-Lc4Cer; fucfucfucgalacglc13galacglcgal14acglcgalgluside heparan sulfate; 6-deoxy-L-galactose; globoside; (5-L-glutamyl)-L-amino acid; GD1c; GDP; betaine; glycerate; GMP; GP1calpha; GQ1b; guanosine; GSSG; GSH; GTP; H2O2; hypoxanthine; IMP; inositol; inosine; cystine; leukotriene A4; leukotriene B4; leukotriene C4; LTD4; leukotriene E4; limonene; maltose; methanol; L-metanephrine; methylglyoxal; NAD+; NADP+; nicotinamide; NO; norepinephrine sulfate; O2-; omeprazole; (1R,2S)-naphthalene 1,2-oxide; [protein]-L-lysine; phenylacetylglutamine; progesterone; prostaglandin D2; prostaglandin E1; prostaglandin E2; prostaglandin F2alpha; pyridoxamine; pyridoxal; ribitol; retinoate; retinoyl-glucuronide; ribose; (S)-3-sulfolactate; sphinganine-1-phosphate; sphingosine-1-phosphate; serotonin; succinate; sucrose; D-tagatose; taurine; thiocyanate; THF; thymidine; thyroxine; triiodothyronine; 3,5,3-triiodothyronine-4-sulfate; testosterone; testosterone glucuronide; thiosulfate; thromboxane A2; tyramine-O-sulfate; UDP; UMP; uracil; urea; uridine; UTP; vitamin D2; vitamin D3; galactosylglycerol; maltodecaose; XTP; estriol; etiocholanolone; D-ornithine.
Boundary reactions, extracellular, both ways: D-arginine; ADP-glucose; ADP-mannose; creatinine; glucose-1,6-bisphosphate; L-iduronic acid; D-glucitol; G00022; G00032; orotate; pyridoxal-phosphate; xanthurenate; homovanillate; G00040; V3(NeuAc)2-Gb5Cer; n5m2masn; coproporphyrin I; coproporphyrin III; gpi_sig; dgpi_prot heparan sulfate; dem2emgacpail_prot heparan sulfate; 3-deoxy-D-glycero-D-galacto-2-nonulosonic acid; mem2emgacpail_prot heparan sulfate; m3gacpail_prot heparan sulfate; spermine; dolichol; glycogen; adrenic acid; eicosanoate; arachidonate; ATP; DPA; DHA; 1,2-diacylglycerol-LD-TAG pool; (4Z,7Z,10Z,13Z,16Z)-DPA; dihomo-gamma-linolenate; omega-3-arachidonic acid; elaidate; (S)-Glycerate; glycogenin G4G7; Glycogen, Structure 4 (Glycogenin-1,6-{2[1,4-Glc], [1,4-Glc]}); palmitate; palmitolate; cerotic acid; histamine; margaric acid; lignocerate; (6Z,9Z)-octadecadienoic acid; gamma-linolenate; 2-lysolecithin pool; 1-acylglycerol-3P pool; nervonic acid; stearate; oleate; PC-LD pool; PG-CL pool; Phytanate; PS-LD pool; pentadecylic acid; retinyl-ester; stearidonic acid; TAG-VLDL pool; (6Z,9Z,12Z,15Z,18Z,21Z)-THA; (9Z,12Z,15Z,18Z,21Z)-TPA; (6Z,9Z,12Z,15Z,18Z)-TPA; (9Z,12Z,15Z,18Z)-TTA; EPA; myristic acid; cis-vaccenic acid; cholesterol-ester pool; cholest-5-ene-3beta,7alpha,24(S)-triol; 4-aminobutanal; dGMP; dGTP; glycerone; DHAP; FAD; formaldehyde; glucose-1-phosphate; 3-ketolactose; uroporphyrinogen I; coproporphyrinogen I; GM2; PRPP; UDP-glucose; CDP; antitrypsin; apoA1; MAM00186s; chitobiose; Chenodeoxycholate; taurolithocholate; glycolithocholate; tauroursodeoxycholate; glycoursodeoxycholate; sulfochenodeoxycholate; lithocholate; ursodeoxycholate; sulfoglycolithocholate; sulfotaurolithocholate; prostaglandin A1; prostaglandin A2; prostaglandin B2; prostaglandin E3; prostaglandin F1alpha; hypothiocyanite; Cyanosulfurous Acid Anion; Cyanate; 2,3-cyclic-UMP; 3-UMP; hypochlorite; nitryl-chloride; gamma-CEHC-glucuronide; gamma-carboxyethyl-hydroxychroman; ceramide pool; hepoxilin A3; 3-Hydroxy Butyryl Carnitine; 3-Hydroxydodecanoylcarnitine; 3-Hydroxydecanoylcarnitine; 3-Hydroxyhexadecenoylcarnitine; 3-Hydroxyhexadecanoylcarnitine; 3-Hydroxy-Isovaleryl Carnitine; 3-Hydroxyoctadecadienoylcarnitine; 3-Hydroxyoctadecanoyl Carnitine; 3-Hydroxy-Tetradecanoyl Carnitine; 3-Hydroxy Tetradecenoyl-7-Carnitine; 3-Hydroxy Trans7,10-Hexadecadienoyl Carnitine; 3-Hydroxy Trans5,8Tetradecadienoyl Carnitine; Decanoyl Carnitine; Sebacoyl Carnitine; Dodecanedioyl Carnitine; Hexadecanedioic Acid Mono-L-Carnitine Ester; O-butanoylcarnitine; Succinyl Carnitine; Tiglyl Carnitine; Glutaryl Carnitine; Hexanoyl Carnitine; Adipoyl Carnitine; L-octanoylcarnitine; Suberyl Carnitine; cis-erucic acid; behenic acid; Docosanedioicacid; Isovaleryl Carnitine; trans-4-hydroxy-L-proline; carnosine; 3alpha,12alpha-dihydroxy-5beta-cholanate; Glycylsarcosine; Leucylleucine; taurodeoxycholate.
Boundary reactions, extracellular, both ways: FMN; ubiquinone; ubiquinol; 4-hydroxyphenylpyruvate; 3-methyl-2-oxobutyrate; 2-oxo-3-methylvalerate; 4-methyl-2-oxopentanoate; 5-methylthioadenosine; 5-oxoproline; SAH; anthranilate; 2-phospho-D-glycerate; 5-hydroxyindoleacetate; phosphocholine; L-cystathionine; dCMP; dimethylglycine; ethanolamine-phosphate; sn-glycerol-3-PC; glyceraldehyde; guanidinoacetate; homocysteine; isocitrate; 4-hydroxy-2-quinolinecarboxylic acid; L-2-aminoadipate; kynurenine; PEP; quinolinate; xanthosine; 3-phospho-D-glycerate; 3-hydroxyanthranilate; UDP-glucuronate; 3-hydroxy-L-kynurenine; sn-glycerol-3-phosphate; argininosuccinate; O-acetylcarnitine; O-propanoylcarnitine; (6Z,9Z)-octadecadienoylcarnitine; octadecenoylcarnitine(5); stearoylcarnitine; L-palmitoylcarnitine; palmitoleoyl-carnitine; 8,9-EET; 12(S)-HPETE; 15(S)-HPETE; 15-Keto-Prostaglandin F2A; 4-hydroxyphenyllactate; 3-hydroxyisobutyrate; hydracrylate; 3-(3-Hydroxy-Phenyl)Propionate Hydroxy Derivative Glucuronide; 3-Methylhistidine; 4-acetamidobutanoate; gamma-butyrobetaine; dihydrothymine; 5,6-Dihydrouracil; 5(S)-HPETE; provitamin D3; Acetyl-Glycine; N-acetylornithine; Adipic Acid; SAM; biliverdin; (S)-2-aminobutanoate; 13(S)-HPODE; 5(S)-HETE; prostaglandin J2; lipoxin A4; anandamide; 5,6-EET; 11,12-EET; 14,15-EET; 9(10)-EpOME; 12(13)-EpOME; 6-oxo-prostaglandin F1alpha; beta-hydroxy-beta-methylbutyrate; 3-O-methyldopa; 6-trans-LTB4; 15(S)-HETrE; 15-deoxy-PGD2; androsterone sulfate; 15(S)-HEPE; leukotriene B5; 14,15-DiHETE; cortisone; Dodecanedioic Acid; (9E)-octadecenoylcarnitine; methylmalonate; Hexadecanediocacid; homogentisate; Homocitrulline; hexanoyl-CoA; linoleic-carnitine; L-pipecolate; (R)-mevalonate; L-hydroxylysine; Sebacicacid; Suberic Acid; N6,N6,N6-trimethyl-L-lysine; tetradecenoylcarnitine(5); thromboxane B2; urocanate; 10-HETE; 3-(3-Hydroxy-Phenyl)Propionate; 3-methoxytyramine; 5-aminolevulinate; D-Arabitol; allantoin; cis-gondoic acid; lauric acid; glycolate; L-cysteate; phenylacetate; 3-phosphoserine; (9E)-tetradecenoic acid; hippurate; benzoate; P-Cresol; P-Cresol Sulfate; normetanephrine; 16alpha-hydroxyestrone; retinal; maltotetraose; L-Prolinylglycine; dihydrobiopterin; tetrahydrobiopterin; SM pool; L-Homocystine; F1alpha; N-acetylgalactosamine; N-acetylneuraminate; creatine-phosphate; azelaic acid; 3alpha,7alpha-dihydroxy-5beta-cholestanate; 3alpha,7alpha,12alpha-trihydroxy-5beta-cholestanate; 7-Ketolithocholate; 2-oxobutyrate; D-gluconic acid; fumarate; Glycylproline; malate; PPi; indoleacetate; NH4+; galactitol; glucuronate; putrescine; spermidine; xanthine; 4-hydroxybenzoate; 3,4-dihydroxyphenylacetate.
Boundary reactions, extracellular, both ways: phenylpyruvate; tyramine; 2-hydroxyphenylacetate; lanosterol; vanillylmandelate; glyoxalate; isovalerylglycine; Succinylacetone; 2-Hydroxy-Isovalerate; 2-Methyl-3-Hydroxy-Valerate; 3-Hydroxy-3-Methyl-Glutarate; 3-Hydroxy-Glutarate; 3-Hydroxy-Adipate; 3-Hydroxy-Sebacic Acid; 3-Hydoxy-Suberic Acid; 4-Hydroxy-Butyrate; 7Z,10Z-Hexadecadienoic Acid; (Z,Z,Z)-7,10,13-Hexadecatrienoic Acid; Trans-Delta-2-Heptadecanoic Acid; 5,8,11,14,17-Eicosapentenoic Acid; N-acetyl-L-cysteine; 4-coumarate; 15(R)-HEPE; ecgonine-methyl ester; 12-hydroxy-arachidonate; 18-hydroxy-arachidonate; squalene; 5-guanidino-2-oxopentanoate; 4-androstene-3,17-dione; dehydroepiandrosterone; 16alpha-hydroxydehydroepiandrosterone; 5alpha-androstane-3,17-dione; 5alpha-androstane-3alpha,17beta-diol; estrone; 2-hydroxyestrone; 2-hydroxyestradiol-17beta; 2-methoxyestrone; 2-methoxyestradiol-17beta; 21-hydroxyallopregnanolone; 11-deoxycortisol; 11-deoxycorticosterone; pregnenolone; allopregnanolone; 17alpha-hydroxyprogesterone; 17alpha-hydroxypregnenolone; 5alpha-pregnane-3,20-dione; pregnenolone sulfate; 17alpha-hydroxypregnenolone sulfate; 24-hydroxycholesterol; 26-hydroxycholesterol; 25-hydroxycholesterol; desmosterol; cholesterol-sulfate; 3-iodo-L-tyrosine; 3,5-diiodo-L-tyrosine; 13-cis-retinoate; 9-cis-retinoate; 2,5-dihydroxybenzoate; 3,4-dihydroxymandelate; formyl-N-acetyl-5-methoxykynurenamine; peroxynitrite; (18R)-HEPE; 5(S)-HEPE; 5,15-DiHETE; 15-deoxy-prostaglandin J2; 11-dehydro-thromboxane B2; 4-hydroxy-2-nonenal; homocysteine-thiolactone; gamma-glutamyl-cysteine; N8-acetylspermidine; 5-methoxytryptophol; melatonin; 6-hydroxymelatonin; picolinic acid; salsolinol; uroporphyrin I; N-methylhistamine; porphobilinogen; 1,3-diaminopropane; methylamine; propane-1,2-diol; L-xylulose; D-xylulose; malonic-dialdehyde; sphingosine; hexadecenoylcarnitine(9); imidazole-4-acetate; 5-hydroxytryptophol; 5,10-methylene-THF; protoporphyrin; aminoacetone; quinonoid dihydrobiopterin; sphinganine; selenomethionine; N1-acetylspermidine; calcitriol; pristanic acid; 12,13-hydroxyoctadec-9(z)-enoate; 9,10-hydroxyoctadec-12(Z)-enoate; fructose-1,6-bisphosphate; cocaine; 5-amino-2-oxopentanoic acid; apoE; Dopamine 4-O-Sulphate; Dopamine-4-O-Glucuronide; Dopamine-3-O-Glucuronide; 4-S-Glutathionyl-5,6-Dihydroxyindoline; 5-S-glutathionyl-dopamine; GD3; glucosylceramide pool; GM3; CMP-N-acetylneuraminate; GD2; GD1a; 3,4-Dihydroxyphenylethanol; PI pool; 12(S)-HHT; 5-S-glutathionyl-L-dopa; 5-S-Cysteinylglycine Dopa; Galactosyl Glucosyl Ceramide; Ganglioside Gm1; NADH; Ursodeoxycholic acid 3-sulfate; 2-hydroxy-atorvastatin-acid / ortho-hydroxy-atorvastatin acid; 2-hydroxy-atorvastatin-acyl-glucuronide; 2-hydroxy-atorvastatin-lactone-glucuronide; 3'-S-hydroxy-pravastatin; 3'-S-hydroxy-pravastatin-tetranor; 6'-beta-hydroxy-lovastatin lactone form; 6'-exomethylene-lovastatin-acid form; 6'-exomethylene-lovastatin lactone form; acetaminophen/paracetamol; allopurinol; atorvastatin-lactone; desacyl dehydro-pravastatin; 3'-hydroxy-iso-delta-4',5'-hydroxy acid form of lovastatin; lovastatin lactone form; oxypurinol; pravastatin; sulphate-conjugate-acetaminophen; 2-arachidonoylglycerol; TAG-chylomicron pool; (10Z)-heptadecenoic acid; (11Z,14Z)-eicosadienoic acid; (11Z,14Z,17Z)-eicosatrienoic acid; (13Z)-eicosenoic acid; (13Z)-octadecenoic acid; (13Z,16Z)-docosadienoic acid; (7Z)-octadecenoic acid; 10,13,16-docosatriynoic acid.
Boundary reactions, extracellular, both ways: 12,15,18,21-tetracosatetraenoic acid; 13,16,19-docosatrienoic acid; 7-palmitoleic acid; 8,11-eicosadienoic acid; 9-eicosenoic acid; 9-heptadecylenic acid; cis-cetoleic acid; henicosanoic acid; mead acid; nonadecylic acid; physeteric acid; tricosanoic acid; tridecylic acid; ximenic acid; retinyl palmitate; biomass; chenodiol; LacCer pool; xenobiotics; arachidonate derivatives.
Boundary reactions, extracellular, closed by default: chylomicron; SMCFA-blood-pool; heptylic acid; undecylic acid; NEFA blood pool in; VLDL; HDL; LDL; HDL remnant; NEFA blood pool out; phospholipids extracellular pool; thiamin-P; dihydroneopterin; heparan sulfate proteoglycan; chondroitin sulfate B - dermatan sulfate (IdoA2S-GalNAc4S) proteoglycan; hyaluronan biosynthesis, precursor 1; LPL; chitin-component; 1-organyl-2-lyso-sn-glycero-3-phosphocholine; 10-formyl-THF-glu(5); 10-formyl-THF-glu(6); fatty acid pool; (24R)-24,25-dihydroxycalciol; 4-nitrocatechol; 4-hydroxy-tolbutamide; 5alpha-dihydrotestosterone-sulfate; pentaglutamyl-folate(DHF); pentaglutamyl-folate(THF); hexaglutamyl-folate(DHF); 6beta-hydroxytestosterone; hexaglutamyl-folate(THF); type III A glycolipid; type IIIAb; N-acetylglucosamine; acetylcholine; sialyl(1,3)-sialyl(2,6)-galactosylgloboside; sialyl(2,3)-sialyl(2,6)-galactosylgloboside; 3,8-LD1; VI3NeuAc-nLc6Cer; 1-alkyl-2-lysoglycerol-3-phosphocholine; alpha-pinene-oxide; (+)-alpha-pinene; bilirubin-monoglucuronoside; coumarin; deoxyadenosine; deoxyguanosine; digalactosylceramidesulfate; deoxyinosine; deoxyribose; ebastine; hydroxylated-ebastine; glycolipid; fucacgalfucgalacglcgalgluside heparan sulfate; IV3NeuAc,III3Fuc-nLc4Cer; fucfuc132galacglcgal14acglcgalgluside heparan sulfate; fucfucfucgalacglcgal14acglcgalgluside heparan sulfate; lacto-N-fucopentaosyl-III-ceramide; fucgalfucgalacglcgalgluside heparan sulfate; fucosyl-galactosylgloboside; gal-glcnac-gal-globoside; galfuc12gal14acglcgalgluside heparan sulfate; galfucgalacglcgal14acglcgalgluside heparan sulfate; galgalfucfucgalacglcgalacglcgal14acglcgalgluside heparan sulfate; galgalgalthcrm heparan sulfate; GD1beta; GP1c; GQ1balpha; GT1a; guanine; 4-hydroxy-17beta-estradiol; umbelliferone; 6-hydroxypaclitaxel; IDP; maltotriose; 3-mercaptolactate-cysteine-disulfide; nifedipine; hydroxy-nifedipine; 9-O-acetylated-GD3; 9-O-acetylated-GT3; hydroxide; perillyl alcohol; sphingosylphosphorylcholine; starch structure 1; starch structure 2; paclitaxel; thymine; tolbutamide; trehalose; testosterone sulfate; 12-hydroxydodecanoic acid; 14-hydroxytetradecanoic acid; 16-hydroxyhexadecanoic acid; 19-hydroxytestosterone; phenylacetylglycine; itaconate; D-ribulose; hyodeoxycholate; glycodeoxycholate; 4-nitrophenyl-phosphate; 5-L-gamma-glutamyl; agmatine; G00086; N-acetyl-D-mannosamine; spermine dialdehyde; G00079; G00082; G00083; glcnac-alpha-1,4-core 2; eumelanin; core 5; core 7; core 8; 4-hydroxyretinoic acid; albumin; Fatty Acid 9-Cis-Retinol; ceramide-1P pool; Ley Glycolipid; Leb Glycolipid; Glycogen, Structure 5 (Glycogenin-2[1,4-Glc]); PE-LD pool; cholest-5-ene-3beta,7alpha,25-triol; cholest-5-ene-3beta,7alpha,27-triol; 6-[(1S,2R)-1,2-dihydroxy-3-triphosphooxypropyl]-7,8-dihydropterin; CTP; dTMP; dTTP; isomaltose; 3-keto-beta-D-galactose; lactose-6-phosphate; gamma-glutamyl-beta-cyanoalanine; gamma-glutamyl-3-aminopropiononitrile; GM1; prostaglandin H2; prostaglandin I2; dTDP; L-3-cyanoalanine; antichymotrypsin; fibrinogen; haptoglobin; plasminogen; prothrombin; reverse triiodthyronine; prostaglandin B1; prostaglandin C1; prostaglandin C2; prostaglandin G2; malonyl-CoA; eicosanoyl-CoA; CoA; 3-oxodocosanoyl-CoA.
Boundary reactions, extracellular, closed by default: spermine monoaldehyde; spermidine monoaldehyde 2; spermidine dialdehyde; spermidine monoaldehyde 1; maltopentaose; beta-casomorphin; beta-casomorphin (1-6); neocasomorphin; neocasomorphin (1-5); apelin-13; apelin-(1-12); maltoheptaose; maltononaose; kinetensin; kinetensin 1-7; kinetensin 1-8; neuromedin N; neuromedin N(1-4); kinetensin 1-3; kinetensin 4-8; N-acetyl-seryl-aspartyl-lysyl-proline; N-acetyl-seryl-aspartate; lysyl-proline; UDP-galactose; D-galactosyl-N-acylsphingosine; alloxan; alpha-CEHC-glucuronide; 3-carboxy-alpha-chromanol; Malonyl Carnitine; Lauroyl Carnitine; Tetradecadienoyl Carnitine; D-alanyl-D-alanine; Beta-Glucans; Beta Glucan-Glycocholate Complex; Beta Glucan-Taurocholic Acid Complex; Beta Glucan-Taurodeoxycholic Acid Complex; Glycyl-Glycine; Gums; Guar Gum-Deoxyxholic Acid Complex; Guar Gum-Glycocholate Complex; Guar Gum-Taurocholic Acid Complex; Leucyl-Glycine; Pectin; Pectin-Deoxycholic Acid Complex; Pectin-Glycocholate Complex; Pectin-Taurocholic Acid Complex; Psyllium; Psillium-Glycocholic Acid Complex; Psyllium-Taurocholic Acid Complex; Psyllium-Taurodeoxycholic Acid Complex; S-Sulfo-L-Cysteine; cysteamine; dephospho-CoA; hypotaurine; phosphopantetheine; pantetheine; AICAR; N-carbamoyl-L-aspartate; 3-ureidopropionate; xanthosine-5-phosphate; nicotinate ribonucleotide; orotidine-5-phosphate; 3-Methyl-Thio-Propionate; 21-hydroxypregnenolone; 2-oxoadipate; 3-ureidoisobutyrate; Acetyl-L-Lysine; Acetyl-Threonine; 2-Hydroxyadipic Acid; 19-Hydroxyandrost-4-Ene-3,17-Dione; N-acetylmethionine; lipoxin B4; N-acetyl-L-alanine; N-acetyl-L-asparagine; 5,12,20-TriHETE; N-formimino-L-glutamate; homocarnosine; 20-COOH-LTB4; 20-OH-LTB4; inositol-1-phosphate; N-acetyl-L-aspartate; N-(omega)-hydroxyarginine; saccharopine; Cia-5,8, Tetradecadienoic Acid; threonate; 1-Vaccenoyl-Cholesterol, Cholesterol-Ester (18:1, Delta 11); 1-Linoleoyl-Cholesterol, Cholesterol-Ester (18:2, Delta 9, 12); 1-Gamma-Linolenoyl-Cholesterol, Cholesterol-Ester (18:3, Delta 6, 9, 12); Cholesteryl Arachidonate, Cholesterol-Ester (20:4, Delta 5,8,11,14); 1-Timnodnoyl-Cholesterol, Cholesterol-Ester (20:5, Delta 5,8,11,14,17); Cholesteryl Docosahexanoate, Cholesterol-Ester (22:6, Delta 4,7,10,13,16,19); Acetyl Isoleucine (Chemspider Id: 9964364); N-Acetylleucine; Acetylhomoserine; Phenylacetylglycine_phacgly; N-acetyl-L-glutamate; Glycerol 2-Phosphate; OAA; Phenyllactate; Alanyl-Arginyl-Cysteine; Alanyl-Arginyl-Glycine; Alanyl-Asparaginyl-Leucine; Alanyl-Glycyl-Lysine; Alanyl-Histidyl-Alanine; Alanyl-Lysine-Threonine; Arginyl-Alanyl-Alanine; Arginyl-Alanine-Phenylalanine; Arginyl-Alanyl-Threonine; Arginyl-Arginine; Arginyl-Arginyl-Lysine; Arginyl-Arginyl-Metheonine; Arginyl-Cystinyl-Glycine; Arginyl-Cystinyl-Serine; Arginyl-Glutamyl-Glutamate; Arginyl-Glutamyl-Proline; Arginyl-Glycyl-Glycine; Arginyl-Histidyl-Threonine; Arginyl-Leucyl-Phenylalanine; Arginyl-Lysyl-Aspartate; Arginyl-Phenylalanine-Arginine; Arginyl-Prolyl-Methionine; Arginyl-Prolyl-Threonine; Arginyl-Seryl-Serine; Argtyrval; Arginyl-Valyl-Cysteine; Arginyl-Valyl-Tryptophan; Asparaginyl-Asparaginyl-Arginine; Asparaginyl-Cysteinyl-Cysteine; Asparaginyl-Methionyl-Proline; Asparaginyl-Phenylalanyl-Aspartate; Asparaginyl-Phenylalanyl-Cysteine; Asparaginyl-Tyrosyl-Glycine; Asparaginyl-Tyrosyl-Phenylalanine; Asparaginyl-Tyrosyl-Threonine; Asparaginyl-Alanyl-Arginine; Aspartyl-Asparaginyl-Glutamate; Aspartyl-Glutamate; Aspartyl-Glutamyl-Proline; Aspartyl-Glutamyl-Tryptophan; Aspartyl-Histidyl-Cysteine; Aspartyl-Histidyl-Proline; Aspartyl-Lysyl-Glutamate; Aspartyl-Lysyl-Histidine; Aspartyl-Methionyl-Aspartate; Aspartyl-Prolyl-Lysine; Aspartyl-Valyl-Asparagine; Cystyl-Asparaginyl-Methionine; Cystyl-Aspartyl-Phenylalanine; Cystyl-Cysteine; Cystyl-Glutaminyl-Methionine.
Boundary reactions, extracellular, closed by default: Cystyl-Glutamyl-Histidine; Cystyl-Glutamyl-Tryptophan; Cystyl-Leucyl-Threonine; Cystyl-Seryl-Methionine; Cystyl-Tyrosyl-Asparagine; Glutaminyl-Asparaginyl-Glutamine; Glutaminyl-Histidyl-Histidine; Glutaminyl-Histidyl-Lysine; Glutaminyl-Lysyl-Lysine; Glutaminyl-Lysyl-Tryptophan; Glutaminyl-Prolyl-Glutamate; Glutaminyl-Tryptophanyl-Glutamate; Glutaminyl-Tyrosyl-Leucine; Glutaminyl-Arginyl-Leucine; Glutaminyl-Asparaginyl-Leucine; Glutamyl-Glutamate; Glutamyl-Isoleucyl-Lysine; Glutamyl-Leucine; Glutamyl-Methionine; Glutamyl-Methioninyl-Histidine; Glutamyl-Threonine; Glutamyl-Threonyl-Lysine; Glutamyl-Tryptophanyl-Alanine; Glycyl-Histidyl-Asparagine; Glycyl-Histidyl-Lysine; Glycyl-Lysyl-Cysteine; Glycyl-Lysyl-Phenylalanine; Glycyl-Tyrosyl-Lysine; Glycyl-Valyl-Histidine; Histidyl-Arginyl-Cysteine; Histidyl-Arginyl-Serine; Histidyl-Aspartate; Histidyl-Cystyl-Cysteine; Histidyl-Glutaminyl-Alanine; Histidyl-Glutamate; Histidyl-Glutamyl-Glutamine; Histidyl-Lysyl-Lysine; Histidyl-Histidyl-Lysine; Histidyl-Lysyl-Alanine; Histidyl-Lysyl-Glutamate; Histidyl-Lysyl-Isoleucine; Histidyl-Lysyl-Threonine; Histidyl-Lysyl-Valine; Histidyl-Methionine; Histidyl-Methionyl-Glutamine; Histidyl-Phenylalanyl-Arginine; Histidyl-Prolyl-Lysine; Histidyl-Tryptophanyl-Histidine; Isoleucyl-Arginyl-Isoleucine; Isoleucyl-Asparaginyl-Histidine; Isolecyl-Aspartate; Isolecyl-Glutaminyl-Glutamate; Isolecyl-Glycyl-Arginine; Isolecyl-Prolyl-Lysine; Isolecyl-Seryl-Arginine; Isolecyl-Tryptophanyl-Tyrosine; Leucyl-Alanyl-Arginine; Leucyl-Asparaginyl-Aspartate; Leucyl-Aspartyl-Lysine; Leucyl-Leucyl-Tryptophan; Leucyl-Proline; Leucyl-Prolyl-Arginine; Leucyl-Seryl-Tryptophan; Leucyl-Tryptophan; Leucyl-Tryptophanyl-Arginine; Leucyl-Tyrosyl-Tyrosine; Leucyl-Valine; Lysyl-Arginyl-Leucine; Lysyl-Cysteinyl-Histidine; Lysyl-Glutaminyl-Phenylalanine; Lysyl-Glutamyl-Glutamate; Lysyl-Lysyl-Lysine; Lysyl-Phenylalanyl-Isoleucine; Lysyl-Tryptophanyl-Arginine; Lysyl-Tyrosyl-Isoleucine; Lysyl-Valyl-Phenylalanine; Lysyl-Valyl-Tryptophan; Methionyl-Arginyl-Leucine; Methionyl-Asparaginyl-Tyrosine; Methionyl-Glutaminyl-Tyrosine; Methionyl-Glycyl-Arginine; Methionyl-Histidyl-Lysine; Methionyl-Methionyl-Isoleucine; Methionyl-Phenylalanyl-Arginine; Methionyl-Tryptophanyl-Phenylalanine; Phenylalanyl-Asparaginyl-Methionine; Phenylalanyl-Aspartate; Phenylalanyl-Glutaminyl-Phenylalanine; Phenylalanyl-Leucine; Phenylalanyl-Leucyl-Aspartate; Phenylalanyl-Leucyl-Histidine; Phenylalanyl-Lysyl-Alanine; Phenylalanyl-Lysyl-Proline; Phenylalanyl-Phenylalanine; Phenylalanyl-Phenylalaninyl-Asparagine; Phenylalanyl-Phenylalaninyl-Threonine; Phenylalanyl-Prolyl-Arginine; Phenylalanyl-Seryl-Tryptophan; Phenylalanyl-Threonyl-Lysine; Phenylalanyl-Tryptophanyl-Leucine; Phenylalanyl-Tyrosine; Phenylalanyl-Tyrosinyl-Glutamine; Phenylalanyl-Tyrosinyl-Lysine; Prolyl-Arginyl-Aspartate; Prolyl-Arginyl-Cysteine; Prolyl-Asparaginyl-Cysteine; Prolyl-Cysteine; Prolyl-Glutaminyl-Proline; Prolyl-Glutamatsyl-Lysine; Prolyl-Histidine; Prolyl-Histidyl-Tyrosine; Prolyl-Leucyl-Arginine; Prolyl-Lysyl-Proline; Prolyl-Phenylalanine; Prolyl-Prolyl-Arginine; Prolyl-Prolyl-Proline; Prolyl-Tryptophanyl-Lysine; Prolyl-Tryptophanyl-Threonine; Prolyl-Valyl-Glutamine; Seryl-Arginyl-Alanine; Seryl-Arginyl-Tryptophan; Seryl-Cysteinyl-Arginine; Seryl-Glycyl-Glutamate; Seryl-Lysyl-Histidine; Seryl-Phenylalanyl-Lysine; Seryl-Tryptophanyl-Histidine; Threonyl-Arginyl-Tyrosine; Threonyl-Asparaginyl-Tyrosine; Threonyl-Glutaminyl-Glutamate; Threonyl-Glutaminyl-Tyrosine; Threonyl-Histidinyl-Histidine; Threonyl-Isoleucyl-Arginine; Threonyl-Methionyl-Arginine; Threonyl-Phenylalanyl-Arginine; Threonyl-Seryl-Arginine; Threonyl-Threonyl-Arginine; Threonyl-Tyrosyl-Methionine; Tryptophanyl-Alanyl-Proline; Tryptophanyl-Arginyl-Alanine; Tryptophanyl-Aspartyl-Aspartate; Tryptophanyl-Glutaminyl-Glutamine; Tryptophanyl-Glutamyl-Glycine; Tryptophanyl-Glutamyl-Leucine; Tryptophanyl-Glutamyl-Proline; Tryptophanyl-Glutamyl-Tyrosine; Tryptophanyl-Glycyl-Leucine; Tryptophanyl-Glycyl-Phenylalanine; Tryptophanyl-Glycyl-Valine; Tryptophanyl-Histidyl-Methionine; Tryptophanyl-Isoleucyl-Lysine.
Boundary reactions, extracellular, closed by default: Tryptophanyl-Isoleucyl-Tryptophan; Tryptophanyl-Leucyl-Valine; Tryptophanyl-Lysine; Tryptophanyl-Methionyl-Arginine; Tryptophanyl-Methionyl-Valine; Tryptophanyl-Phenylalanine; Tryptophanyl-Prolyl-Glycine; Tryptophanyl-Prolyl-Leucine; Tryptophanyl-Prolyl-Valine; Tryptophanyl-Seryl-Tyrosine; Tryptophanyl-Threonyl-Glutamate; Tryptophanyl-Threonyl-Isoleucine; Tryptophanyl-Threonyl-Tyrosine; Tryptophanyl-Tyrosyl-Glutamine; Tryptophanyl-Tyrosyl-Tyrosine; Tryptophanyl-Valyl-Aspartate; Tyrosyl-Alanine; Tyrosyl-Alaninyl-Phenylalanine; Tyrosyl-Arginyl-Glutamate; Tyrosyl-Arginyl-Serine; Tyrosyl-Aspartyl-Arginine; Tyrosyl-Cysteinyl-Glycine; Tyrosyl-Cysteinyl-Threonine; Tyrosyl-Glutamate; Tyrosyl-Leucyl-Arginine; Tyrosyl-Phenylalanyl-Tyrosine; Tyrosyl-Threonine; Tyrosyl-Tryptophanyl-Phenylalanine; Tyrosyl-Tyrosine; Tyrosyl-Valyl-Methionine; Valyl-Arginyl-Glycine; Valyl-Histidyl-Asparagine; Valyl-Leucyl-Phenylalanine; Valyl-Lysyl-Tyrosine; Valyl-Phenylalanyl-Arginine; Valyl-Prolyl-Tryptophan; Valyl-Seryl-Arginine; Valyl-Tryptophanyl-Phenylalanine; Valyl-Tryptophanyl-Valine; Valyl-Valine; Tryptophanyl-Glycyl-Aspartate; Hexanoate (N-C6:0); core 4; glcnac-alpha-1,4-core 1; de-Fuc form of PA6 (wo peptide linkage); cis-aconitate; O-methylhippurate; glycogenin G4G4; 5beta-cholestane-3alpha,7alpha,26-triol; 7alpha-hydroxycholest-4-en-3-one; 7alpha,12alpha-dihydroxycholest-4-en-3-one; Glycylleucine; Glycyl-Phenylalanine; D-glucarate; maltohexaose; 2-methylbutyrylglycine; 3-methylcrotonoylglycine; N-Acetyl-Tyrosine; Vanil-Lactate; N-Acetylvanilalanine; 2-Hydroxy-3-Methyl-Valerate; 2-Methyl-3-Hydroxy-Butyrate; 3-Methyl-Glutaconate; 3-Methyl-Glutarate; Propionyl-Glycine; Mevalonate-Lactone; Tiglyl Glycine; Glutaconate; 3-Hydroxyisovaleric Acid; 5-Hydroxyhexanoic Acid; 7-Hydroxy-Octanoate; Ethylmalonic Acid; Hexanoyl-Glycine; Methyl-Succinate; Suberyl-Glycine; Trans,Cis,Cis-2,11,14-Eicosatrienoic Acid; isobutyrylglycine; succinate semialdehyde; cholesterol-ester-palm; tryptamine; N-methylsalsolinol; S-adenosylmethioninamine; apoB100; apoC1; apoC2; apoC3; 5-S-Cysteinyldopamine; 6,7-dihydroxy-1,2,3,4-tetrahydroisoquinoline; 1,2-dehydrosalsolinol; 5-S-cysteinyldopa; GA1; GM1b; GD1b; GT1b; 3-Dehydrochenodeoxychollyc acid; 7oxo-3alpha-hydroxy-5beta-cholan-24-oic acid; 3-Dehydrocholic acid; 3oxo-7alpha,12alpha-Dihydroxy-5beta-cholan-24-oic acid; 3-dehydro-Deoxycholate; 3-dehydro-Lithocholate; Cholic acid-24glucuronide, CA-24G; Cholic acid 3-sulfate; Chenodeoxycholic acid-24glucuronide, CDCA-24G; Chenodeoxycholic acid-3glucuronide, CDCA-3G; Deoxycholic acid-24glucuronide, CDA-24G; Deoxycholic acid-3glucuronide, CDA-3G; Deoxycholic acid 3-sulfate; Glycocholic acid 3-sulfate; Glycochenodeoxycholic acid 3-sulfate; Glycodeoxycholic acid 3-sulfate; Glycoursodeoxycholic acid 3-sulfate; Hyocholic acid-24glucuronide, HCA-24G; Hyocholic acid-6glucuronide, HCA-6G; Hyodeoxycholic acid-24glucuronide, HDCA-24G; Hyodeoxycholic acid-6glucuronide, HDCA-6G; Hyocholic acid; gamma-Muricholate; Lithocholic acid-24glucuronide, CDCA-24G; Lithocholic acid-3glucuronide, CDCA-3G; Lithocholic acid 3-sulfate; Taurocholic acid 3-sulfate; Taurochenodeoxycholic acid 3-sulfate; Taurodeoxycholic acid 3-sulfate; Taurohyocholic acid; N-(3alpha,6alpha,7alpha-Trihydroxy-5beta-cholan-24-oyl)taurine; Tauroursodeoxycholic acid 3-sulfate; 12-HT or M-VI, 12-hydroxy tacrolimus; 13,31-O-Didesmethyl-tacrolimus; 13-O-desmethyl tacrolimus, 13-DMT or M-I; 1,4-Dihydroxy-midazolam; 13,15-O-didesmethyl tacrolimus; 15,31-O-Didesmethyl-tacrolimus; 15-DMT or M-III, 15-O-desmethyl tacrolimus; 1-hydroxy S-ibuprofen; 1-hydroxy S-ibuprofen-glucuronide; 1'-OH-midazolam-glucuronide; 1'-OH-midazolam; 2-hydroxy-atorvastatin-lactone / ortho-hydroxy-atorvastatin lactone; 2-hydroxy-R-ibuprofen; 2-hydroxy-S-ibuprofen; 2-hydroxy S-ibuprofen-glucuronide; 31-DMT or M-II, 31-O-desmethyl tacrolimus; 3'-alpha,5'beta-dihydroxy-pravastatin / 3'-alpha5'beta6'beta-trihydroxy pravastatin; 3',5'-dihydrodiol-simvastatin-lactone form; 3-hydroxy R-ibuprofen; 3-hydroxy S-ibuprofen; 3-hydroxy S-ibuprofen-glucuronide; 3''-hydroxy-lovastatin acid form; 3'-hydroxy-simvastatin-acid form; 3-alpha-iso-pravastatin; 3-hydroxy-acetaminophen; 4-beta-OH-gliclazide; 4-hydroxy-atorvastatin-acid / para-hydroxy-atorvastatin acid; 4-hydroxy-atorvastatin-lactone / para-hydroxy-atorvastatin lactone.
Boundary reactions, extracellular, closed by default: 4-OH-midazolam-glucuronide; 4-OH-midazolam; 3-keto-5,6,-dihydroxy-pravastatin; 5,6-epoxy-3-alpha-iso-pravastatin; 5-hydroxy-fluvastatin; 5-hydroxy-fluvastatin-glucuronide; 6-alpha-OH-gliclazide; 6-beta-OH-gliclazide; 6-beta-OH-gliclazide-glucuronide; 6'-beta-carboxy-simvastatin-acid form; 6-epipravastatin; 6'-beta-hydroxy-methyl-simvastatin-acid form; 6'-beta-hydroxy simvastatin acid; 6-hydroxy-fluvastatin; 6-hydroxy-fluvastatin-glucuronide; 7-alpha-OH-gliclazide; 7-beta-OH-gliclazide; 7-beta-OH-gliclazide-glucuronide; 7-hydroxy-3-alpha-iso-pravastatin; Acetaminophen glucuronide; acetaminophen-glutathione-conjugate; AM19 (cyclosporine); AM1A4N (cyclosporine); AM1Ac (cyclosporine); AM1A (cyclosporine); AM1AL (cyclosporine); AM1c4N9 (cyclosporine); AM1c9 (cyclosporine); AM1c (cyclosporine); AM1c-glucuronide (cyclosporine); AM1 (cyclosporine); AM4N9 (cyclosporine); AM4N (cyclosporine); AM9 (cyclosporine); atorvastatin-acid; R-carboxy ibuprofen; S-carboxy ibuprofen; S-carboxy ibuprofen glucuronide; carboxy-gliclazide; cerivastatin; cerivastatin-M1; cerivastatin-M23; cerivastatin-M24; cyclosporine; cyclosporine-sulphate; cysteine-conjugate-acetaminophen; deoxy-fluvastatin-dinor; N-desisopropyl-fluvastatin; dehydro-gliclazide; 31-O-Desmethyl,19-Hydroxy,37, 39-Epoxy-tacrolimus; fluvastatin; des-isopropyl-dihydro-fluvastatin-tetranor; des-isopropyl-dihydro-fluvastatin-tetranor-glucuronide; glucuronide-conjugate of 3-methoxy-acetaminophen; Gliclazide; glucuronide-thiomethyl-acetaminophen conjugate; ibuprofen-R; ibuprofen-S; ibuprofen acyl glucuronide; Losartan-E3174/ losartan-M6; Losartan; Losartan-N1-glucuronide; Losartan-M1; Losartan-M2; Losartan-M4 (glucuronide derivative); Losartan-M5; Losartan-N2-glucuronide / Losartan-M7; Midazolam; Midazolam-glucuronide; acetaminophen-mercapturate-conjugate/N-acetyl-cysteine-acetaminophen; Methyl-hydroxy-gliclazide; N-desmethyl-rosuvastatin; acid metabolite of nifedipine; lactone form of nifedipine; Nitropyridine metabolite of nifedipine; hydroxy metabolite of nifedipine; oxypurinol-1-riboside; oxypurinol-7-riboside; des-isoproylpropionic-acid-fluvastatin; pitavastatin; pitavastatin-lactone; pitavastatin-M3; pravastatin glucuronide; rosuvastatin; rosuvastatin-5S-lactone; sulphate-conjugate-3-methoxy-acetaminophen; simvastatin lactone form; simvastatin dihydroxy acid form; sulphate-conjugate of thiomethyl-acetaminophen; Tacrolimus; taurine conjugate of S-ibuprofen; threo-isomer of fluvastain; trans-lactone-fluvastatin; Torasemide; Torasemide-M1; Torasemide-M3; Torasemide-M5; triol metabolite of pravastatin; thiomethyl-sulphoxide-acetaminophen-glucuronide; thiomethyl-sulphoxide-acetaminophen-sulphate; 1-alpha,25-dihydroxyvitamin D2; 1,2-diacylglycerol-chylomicron pool; fatty acid-chylomicron pool; 1-acylglycerol-chylomicron pool; 1,2-diacylglycerol-VLDL pool; fatty acid-VLDL pool; 1-acylglycerol-VLDL pool; fatty acid-uptake pool; (7Z)-tetradecenoic acid; 10,13,16,19-docosatetraenoic acid; bile-PC pool; carbonate; 20-hydroxy-arachidonate; steroids; 1,2-diacylglycerol-LD-PC pool; N-formyl-L-glutamate; dehydrocholic acid; omega-muricholic acid; taurohyocholic acid; glycohyocholic acid; glycohyodeoxycholic acid; glycodehydrocholic acid; hyocholic acid; tauro-omega-muricholic acid; taurodehydrocholic acid; tauro-hyodeoxycholic acid.

Subsystem: Exchange/demand reactions